Polyketide sugar unit biosynthesis in Limosilactobacillus reuteri
Subsystem of Limosilactobacillus reuteri KUB-AC5 GSMM (r-kasidit/synbio-tutorial), a genome-scale metabolic model of Limosilactobacillus reuteri. It holds 4 reactions and 5 genes.

- dTDP-6-deoxy-L-mannose + NADP+ <=> dTDP-4-dehydro-6-deoxy-L-mannose + H+ + NADPH in the cytosol. dTDP-4-dehydrorhamnose reductase (EC 1.1.1.133), encoded by AC5u0009GL001414.
- dTTP + D-Glucose 1-phosphate + H+ => dTDPglucose + Diphosphate in the cytosol. glucose-1-phosphate thymidylyltransferase (EC 2.7.7.24), encoded by AC5u0009GL001424 or AC5u0009GL001417.
- dTDPglucose => dTDP-4-dehydro-6-deoxy-D-glucose + H2O in the cytosol. dTDPglucose 4,6-dehydratase (EC 4.2.1.46), encoded by AC5u0009GL001415.
- dTDP-4-dehydro-6-deoxy-D-glucose => dTDP-4-dehydro-6-deoxy-L-mannose in the cytosol. dTDP-4-dehydrorhamnose 3,5-epimerase (EC 5.1.3.13), encoded by AC5u0009GL001416.

Genes: AC5u0009GL001414, AC5u0009GL001415, AC5u0009GL001424, AC5u0009GL001417, AC5u0009GL001416